Pyruvate metabolism in Corynebacterium uterequi
Subsystem of KBase model GCF_001021065.1, a genome-scale metabolic model of Corynebacterium uterequi. It holds 6 reactions and 9 genes.
The model file names no subsystems; reactions are grouped by the subsystem or pathway that their identifiers have in BiGG, VMH, KEGG or MetaCyc, so a group may be only a fragment of its pathway.

- FAD + H+ + L-Malate <-> Oxaloacetate + FADH2 in the cytosol. (S)-Malate:(acceptor) oxidoreductase (EC 1.1.5.4), encoded by CUTER_RS06650.
- Phosphate + Oxaloacetate + H+ <-> H2O + CO2 + Phosphoenolpyruvate in the cytosol. phosphate:oxaloacetate carboxy-lyase (adding phosphate;phosphoenolpyruvate-forming) (EC 4.1.1.31), encoded by CUTER_RS02230.
- 2 Cytochrome c3+ + L-Lactate <-> Pyruvate + 2 H+ + 2 Cytochrome c2+ in the cytosol. (S)-Lactate:ferricytochrome-c 2-oxidoreductase (EC 1.1.2.3), encoded by CUTER_RS10465 and CUTER_RS00290.
- Acetyl-CoA + Formate <-> CoA + Pyruvate in the cytosol. Acetyl-CoA:formate C-acetyltransferase (EC 2.3.1.54), encoded by (CUTER_RS04465 and CUTER_RS04470) or CUTER_RS04460.
- H2O + Acetylphosphate -> Phosphate + Acetate + H+ in the cytosol. Acetyl phosphate phosphohydrolase (EC 3.6.1.7), encoded by CUTER_RS06915.
- NADP + L-Malate -> NADPH + CO2 + Pyruvate in the cytosol. (S)-Malate:NADP+ oxidoreductase(oxaloacetate-decarboxylating) (EC 1.1.1.40), encoded by CUTER_RS01670.